FastCoreTest (opencobra/cobratoolbox): Transport, extracellular (part 4 of 10)
Organism: Homo sapiens
1339 reactions and 255 genes.

400. glycine transport via sodium symport
   Sodium [extracellular space] + Glycine [extracellular space] -> Sodium [cytosol] + Glycine [cytosol]
   Genes: (SLC38A1) or (SLC6A14) or (SLC38A2) or (SLC38A4) or ((SLC6A19) and (CLTRN or ACE2))
   Evidence: PMID 10747860, 10891391, 10930503, 11325958, 11342143, 11414754
   Note: SAB irreversible

401. D-Serine/Glycine reversible exchange
   Glycine [cytosol] + D-serine [extracellular space] <-> Glycine [extracellular space] + D-serine [cytosol]
   Genes: (SLC7A10) and (SLC3A2)
   Evidence: PMID 10734121, 10863037, 14770310

402. L-Serine/Glycine reversible exchange
   Glycine [cytosol] + L-serine [extracellular space] <-> Glycine [extracellular space] + L-serine [cytosol]
   Genes: (SLC7A10) and (SLC3A2)
   Evidence: PMID 10734121, 10863037, 14770310

403. L-threonine/glycine reversible exchange
   Glycine [cytosol] + L-threonine [extracellular space] <-> Glycine [extracellular space] + L-threonine [cytosol]
   Genes: (SLC7A10) and (SLC3A2)
   Evidence: PMID 10734121, 10863037, 14770310

404. Amino Acid-Polyamine-Organocation (APC) TCDB:2.A.3.8.1
   L-glutamine [cytosol] + Glycine [extracellular space] <-> L-glutamine [extracellular space] + Glycine [cytosol]
   Genes: SLC7A5
   Evidence: PMID 14770309, 14770310

405. L-cysteine/L-glutamine reversible exchanger
   L-cysteine [extracellular space] + L-glutamine [cytosol] <-> L-cysteine [cytosol] + L-glutamine [extracellular space]
   Genes: (SLC3A2) and (SLC7A10) or (SLC7A5) and (SLC3A2)
   Evidence: PMID 10734121, 10863037, 14770310

406. L-cysteine transport via diffusion (extracellular to cytosol)
   L-cysteine [extracellular space] <-> L-cysteine [cytosol]
   Genes: SLC43A2
   Evidence: PMID 14624363, 15659399

407. L-cysteine/L-glutamine Na-dependent exchange (Gln-L in)
   Sodium [extracellular space] + L-cysteine [cytosol] + L-glutamine [extracellular space] -> Sodium [cytosol] + L-cysteine [extracellular space] + L-glutamine [cytosol]
   Genes: SLC1A5
   Evidence: PMID 14530974
   Note: SAB  see Kanai and Hediger 2004 (2003), PMID 14530974

408. L-cysteine/L-glutamine Na-dependent exchange (Cys-L in)
   Sodium [extracellular space] + L-cysteine [extracellular space] + L-glutamine [cytosol] -> Sodium [cytosol] + L-cysteine [cytosol] + L-glutamine [extracellular space]
   Genes: SLC1A5
   Evidence: PMID 14530974
   Note: SAB  see Kanai and Hediger 2004 (2003), PMID 14530974

409. L-serine/L-cysteine Na-dependent exchange (Ser-L in)
   Sodium [extracellular space] + L-cysteine [cytosol] + L-serine [extracellular space] -> Sodium [cytosol] + L-cysteine [extracellular space] + L-serine [cytosol]
   Genes: (SLC1A4) or (SLC1A5)
   Evidence: PMID 14530974
   Note: SAB  see Kanai and Hediger 2004 (2003), PMID 14530974

410. L-serine/L-cysteine Na-dependent exchange (Cys-L in)
   Sodium [extracellular space] + L-cysteine [extracellular space] + L-serine [cytosol] -> Sodium [cytosol] + L-cysteine [cytosol] + L-serine [extracellular space]
   Genes: (SLC1A4) or (SLC1A5)
   Evidence: PMID 14530974
   Note: SAB  see Kanai and Hediger 2004 (2003), PMID 14530974

411. L-cysteine/L-threonine Na-dependent exchange (Thr-L in)
   Sodium [extracellular space] + L-cysteine [cytosol] + L-threonine [extracellular space] -> Sodium [cytosol] + L-cysteine [extracellular space] + L-threonine [cytosol]
   Genes: (SLC1A4) or (SLC1A5)
   Evidence: PMID 14530974
   Note: SAB  see Kanai and Hediger 2004 (2003), PMID 14530974

412. L-cysteine reversible transport via sodium symport
   Sodium [extracellular space] + L-cysteine [extracellular space] -> Sodium [cytosol] + L-cysteine [cytosol]
   Genes: (SLC6A14) or (SLC38A2) or ((SLC6A19) and (CLTRN or ACE2))
   Evidence: PMID 11133652, 12719981

413. Amino Acid-Polyamine-Organocation (APC) TCDB:2.A.3.8.1
   L-cysteine [cytosol] + L-serine [extracellular space] <-> L-cysteine [extracellular space] + L-serine [cytosol]
   Genes: SLC7A5
   Evidence: PMID 14770309, 14770310

414. L-cysteine/L-threonine Na-dependent exchange (Cys-L in)
   Sodium [extracellular space] + L-cysteine [extracellular space] + L-threonine [cytosol] -> Sodium [cytosol] + L-cysteine [cytosol] + L-threonine [extracellular space]
   Genes: (SLC1A4) or (SLC1A5)
   Evidence: PMID 14530974
   Note: SAB  see Kanai and Hediger 2004 (2003), PMID 14530974

415. Amino Acid-Polyamine-Organocation (APC) TCDB:2.A.3.8.1
   L-cysteine [cytosol] + L-methionine [extracellular space] <-> L-cysteine [extracellular space] + L-methionine [cytosol]
   Genes: SLC7A5
   Evidence: PMID 14770309, 14770310

416. Amino Acid-Polyamine-Organocation (APC) TCDB:2.A.3.8.1
   L-cysteine [cytosol] + L-tryptophan [extracellular space] <-> L-cysteine [extracellular space] + L-tryptophan [cytosol]
   Genes: SLC7A5
   Evidence: PMID 14770309, 14770310

417. Amino Acid-Polyamine-Organocation (APC) TCDB:2.A.3.8.1
   L-cysteine [cytosol] + L-phenylalanine [extracellular space] <-> L-cysteine [extracellular space] + L-phenylalanine [cytosol]
   Genes: SLC7A5
   Evidence: PMID 14770309, 14770310

418. Amino Acid-Polyamine-Organocation (APC) TCDB:2.A.3.8.1
   L-cysteine [cytosol] + L-tyrosine [extracellular space] <-> L-cysteine [extracellular space] + L-tyrosine [cytosol]
   Genes: SLC7A5
   Evidence: PMID 14770309, 14770310

419. Amino Acid-Polyamine-Organocation (APC) TCDB:2.A.3.8.1
   L-cysteine [extracellular space] + L-leucine [cytosol] <-> L-cysteine [cytosol] + L-leucine [extracellular space]
   Genes: SLC7A5
   Evidence: PMID 14770309, 14770310

420. Amino Acid-Polyamine-Organocation (APC) TCDB:2.A.3.8.1
   L-cysteine [extracellular space] + L-proline [cytosol] <-> L-cysteine [cytosol] + L-proline [extracellular space]
   Genes: SLC7A5
   Evidence: PMID 14770309, 14770310

421. Amino Acid-Polyamine-Organocation (APC) TCDB:2.A.3.8.1
   L-cysteine [extracellular space] + L-valine [cytosol] <-> L-cysteine [cytosol] + L-valine [extracellular space]
   Genes: SLC7A5
   Evidence: PMID 14770309, 14770310

422. Amino Acid-Polyamine-Organocation (APC) TCDB:2.A.3.8.1
   L-cysteine [extracellular space] + L-threonine [cytosol] <-> L-cysteine [cytosol] + L-threonine [extracellular space]
   Genes: SLC7A5
   Evidence: PMID 14770309, 14770310

423. Amino Acid-Polyamine-Organocation (APC) TCDB:2.A.3.8.1
   L-cysteine [extracellular space] + L-homoserine [cytosol] <-> L-cysteine [cytosol] + L-homoserine [extracellular space]
   Genes: SLC7A5
   Evidence: PMID 14770309, 14770310

424. Amino Acid-Polyamine-Organocation (APC) TCDB:2.A.3.8.1
   L-cysteine [extracellular space] + L-isoleucine [cytosol] <-> L-cysteine [cytosol] + L-isoleucine [extracellular space]
   Genes: SLC7A5
   Evidence: PMID 14770309, 14770310

425. Y+LAT2 Utilized transport
   Sodium [extracellular space] + L-cysteine [cytosol] + Glycine [extracellular space] -> Sodium [cytosol] + L-cysteine [extracellular space] + Glycine [cytosol]
   Genes: SLC7A6
   Evidence: PMID 14770309, 14770310

426. Y+LAT2 Utilized transport
   Sodium [extracellular space] + L-cysteine [extracellular space] + Glycine [cytosol] -> Sodium [cytosol] + L-cysteine [cytosol] + Glycine [extracellular space]
   Genes: SLC7A6
   Evidence: PMID 14770309, 14770310

427. Y+LAT2 Utilized transport
   Sodium [extracellular space] + L-cysteine [cytosol] + L-methionine [extracellular space] -> Sodium [cytosol] + L-cysteine [extracellular space] + L-methionine [cytosol]
   Genes: SLC7A6
   Evidence: PMID 14770309, 14770310

428. Y+LAT2 Utilized transport
   Sodium [extracellular space] + L-cysteine [extracellular space] + L-methionine [cytosol] -> Sodium [cytosol] + L-cysteine [cytosol] + L-methionine [extracellular space]
   Genes: SLC7A6
   Evidence: PMID 14770309, 14770310

429. Y+LAT2 Utilized transport
   Sodium [extracellular space] + L-cysteine [cytosol] + L-tryptophan [extracellular space] -> Sodium [cytosol] + L-cysteine [extracellular space] + L-tryptophan [cytosol]
   Genes: SLC7A6
   Evidence: PMID 14770309, 14770310

430. Y+LAT2 Utilized transport
   Sodium [extracellular space] + L-cysteine [extracellular space] + L-tryptophan [cytosol] -> Sodium [cytosol] + L-cysteine [cytosol] + L-tryptophan [extracellular space]
   Genes: SLC7A6
   Evidence: PMID 14770309, 14770310

431. Y+LAT2 Utilized transport
   Sodium [extracellular space] + L-cysteine [cytosol] + L-phenylalanine [extracellular space] -> Sodium [cytosol] + L-cysteine [extracellular space] + L-phenylalanine [cytosol]
   Genes: SLC7A6
   Evidence: PMID 14770309, 14770310

432. Y+LAT2 Utilized transport
   Sodium [extracellular space] + L-cysteine [extracellular space] + L-phenylalanine [cytosol] -> Sodium [cytosol] + L-cysteine [cytosol] + L-phenylalanine [extracellular space]
   Genes: SLC7A6
   Evidence: PMID 14770309, 14770310

433. Y+LAT2 Utilized transport
   Sodium [extracellular space] + L-cysteine [cytosol] + L-tyrosine [extracellular space] -> Sodium [cytosol] + L-cysteine [extracellular space] + L-tyrosine [cytosol]
   Genes: SLC7A6
   Evidence: PMID 14770309, 14770310

434. Y+LAT2 Utilized transport
   Sodium [extracellular space] + L-cysteine [extracellular space] + L-tyrosine [cytosol] -> Sodium [cytosol] + L-cysteine [cytosol] + L-tyrosine [extracellular space]
   Genes: SLC7A6
   Evidence: PMID 14770309, 14770310

435. Y+LAT2 Utilized transport
   Sodium [extracellular space] + L-cysteine [cytosol] + L-leucine [extracellular space] -> Sodium [cytosol] + L-cysteine [extracellular space] + L-leucine [cytosol]
   Genes: SLC7A6
   Evidence: PMID 14770309, 14770310

436. Y+LAT2 Utilized transport
   Sodium [extracellular space] + L-cysteine [extracellular space] + L-leucine [cytosol] -> Sodium [cytosol] + L-cysteine [cytosol] + L-leucine [extracellular space]
   Genes: SLC7A6
   Evidence: PMID 14770309, 14770310

437. Y+LAT2 Utilized transport
   Sodium [extracellular space] + L-cysteine [cytosol] + L-proline [extracellular space] -> Sodium [cytosol] + L-cysteine [extracellular space] + L-proline [cytosol]
   Genes: SLC7A6
   Evidence: PMID 14770309, 14770310

438. Y+LAT2 Utilized transport
   Sodium [extracellular space] + L-cysteine [extracellular space] + L-proline [cytosol] -> Sodium [cytosol] + L-cysteine [cytosol] + L-proline [extracellular space]
   Genes: SLC7A6
   Evidence: PMID 14770309, 14770310

439. Y+LAT2 Utilized transport
   Sodium [extracellular space] + L-cysteine [cytosol] + L-valine [extracellular space] -> Sodium [cytosol] + L-cysteine [extracellular space] + L-valine [cytosol]
   Genes: SLC7A6
   Evidence: PMID 14770309, 14770310

440. Y+LAT2 Utilized transport
   Sodium [extracellular space] + L-cysteine [extracellular space] + L-valine [cytosol] -> Sodium [cytosol] + L-cysteine [cytosol] + L-valine [extracellular space]
   Genes: SLC7A6
   Evidence: PMID 14770309, 14770310

441. Y+LAT2 Utilized transport
   Sodium [extracellular space] + L-cysteine [cytosol] + L-homoserine [extracellular space] -> Sodium [cytosol] + L-cysteine [extracellular space] + L-homoserine [cytosol]
   Genes: SLC7A6
   Evidence: PMID 14770309, 14770310

442. Y+LAT2 Utilized transport
   Sodium [extracellular space] + L-cysteine [extracellular space] + L-homoserine [cytosol] -> Sodium [cytosol] + L-cysteine [cytosol] + L-homoserine [extracellular space]
   Genes: SLC7A6
   Evidence: PMID 14770309, 14770310

443. Y+LAT2 Utilized transport
   Sodium [extracellular space] + L-cysteine [cytosol] + L-isoleucine [extracellular space] -> Sodium [cytosol] + L-cysteine [extracellular space] + L-isoleucine [cytosol]
   Genes: SLC7A6
   Evidence: PMID 14770309, 14770310

444. Y+LAT2 Utilized transport
   Sodium [extracellular space] + L-cysteine [extracellular space] + L-isoleucine [cytosol] -> Sodium [cytosol] + L-cysteine [cytosol] + L-isoleucine [extracellular space]
   Genes: SLC7A6
   Evidence: PMID 14770309, 14770310

445. Amino Acid-Polyamine-Organocation (APC) TCDB:2.A.3.8.15
   L-cysteine [cytosol] + L-lysinium(1+) [extracellular space] -> L-cysteine [extracellular space] + L-lysinium(1+) [cytosol]
   Genes: SLC7A9
   Evidence: PMID 14770309, 14770310

446. Y+LAT2 Utilized transport
   Sodium [extracellular space] + L-cysteine [extracellular space] + L-lysinium(1+) [cytosol] -> Sodium [cytosol] + L-cysteine [cytosol] + L-lysinium(1+) [extracellular space]
   Genes: SLC7A6
   Evidence: PMID 14770309, 14770310

447. Amino Acid-Polyamine-Organocation (APC) TCDB:2.A.3.8.15
   L-cysteine [cytosol] + Ornithine [extracellular space] -> Ornithine [cytosol] + L-cysteine [extracellular space]
   Genes: SLC7A9
   Evidence: PMID 14770309, 14770310

448. Y+LAT2 Utilized transport
   Sodium [extracellular space] + Ornithine [cytosol] + L-cysteine [extracellular space] -> Sodium [cytosol] + L-cysteine [cytosol] + Ornithine [extracellular space]
   Genes: SLC7A6
   Evidence: PMID 14770309, 14770310

449. Amino Acid-Polyamine-Organocation (APC) TCDB:2.A.3.8.15
   L-cysteine [cytosol] + L-histidine [extracellular space] -> L-cysteine [extracellular space] + L-histidine [cytosol]
   Genes: SLC7A9
   Evidence: PMID 14770309, 14770310

450. Y+LAT2 Utilized transport
   Sodium [extracellular space] + L-cysteine [extracellular space] + L-histidine [cytosol] -> Sodium [cytosol] + L-cysteine [cytosol] + L-histidine [extracellular space]
   Genes: SLC7A6
   Evidence: PMID 14770309, 14770310

451. transport of L-Cysteine into the cell coupled with co-transport with Sodium and counter transport with proton by SNAT5 transporter.
   H+ [cytosol] + Sodium [extracellular space] + L-cysteine [extracellular space] <-> H+ [extracellular space] + Sodium [cytosol] + L-cysteine [cytosol]
   Genes: SLC38A5
   Evidence: PMID 12845534, 18195088
   Note: SNAT5 performs both symport with sodium and antiport with proton, for the net transport of neutral amino acid into the cell. Cellular localization has been reported in stomach, brain, liver, lung, small intestine, spleen, colon and kidney. (PMID: 12845534)

452. L-histidine transport in via sodium symport
   Sodium [extracellular space] + L-histidine [extracellular space] -> Sodium [cytosol] + L-histidine [cytosol]
   Genes: (SLC6A14) or (SLC38A2)
   Evidence: PMID 10747860, 10930503

453. Histidine transport (Na, H coupled)
   H+ [cytosol] + 2 Sodium [extracellular space] + L-histidine [extracellular space] <-> H+ [extracellular space] + 2 Sodium [cytosol] + L-histidine [cytosol]
   Genes: SLC38A3
   Evidence: PMID 10823827, 12845534
   Note: SAB based om PMID 10823827

454. Y+LAT2 Utilized transport
   L-lysinium(1+) [extracellular space] + L-histidine [cytosol] <-> L-lysinium(1+) [cytosol] + L-histidine [extracellular space]
   Genes: SLC7A6
   Evidence: PMID 14770309, 14770310

455. L-histidine transport via diffusion (extracellular to cytosol)
   L-histidine [extracellular space] -> L-histidine [cytosol]
   Genes: SLC38A4
   Evidence: PMID 11342143, 11414754

456. Y+LAT2 Utilized transport
   Ornithine [extracellular space] + L-histidine [cytosol] <-> Ornithine [cytosol] + L-histidine [extracellular space]
   Genes: SLC7A6
   Evidence: PMID 14770309, 14770310

457. Amino Acid-Polyamine-Organocation (APC) TCDB:2.A.3.8.15
   Glycine [cytosol] + L-histidine [extracellular space] -> Glycine [extracellular space] + L-histidine [cytosol]
   Genes: SLC7A9
   Evidence: PMID 14770309, 14770310

458. Amino Acid-Polyamine-Organocation (APC) TCDB:2.A.3.8.1
   Glycine [extracellular space] + L-methionine [cytosol] <-> Glycine [cytosol] + L-methionine [extracellular space]
   Genes: SLC7A5
   Evidence: PMID 14770309, 14770310

459. Amino Acid-Polyamine-Organocation (APC) TCDB:2.A.3.8.1
   Glycine [extracellular space] + L-tryptophan [cytosol] <-> Glycine [cytosol] + L-tryptophan [extracellular space]
   Genes: SLC7A5
   Evidence: PMID 14770309, 14770310

460. Amino Acid-Polyamine-Organocation (APC) TCDB:2.A.3.8.1
   Glycine [extracellular space] + L-phenylalanine [cytosol] <-> Glycine [cytosol] + L-phenylalanine [extracellular space]
   Genes: SLC7A5
   Evidence: PMID 14770309, 14770310

461. Amino Acid-Polyamine-Organocation (APC) TCDB:2.A.3.8.1
   Glycine [extracellular space] + L-tyrosine [cytosol] <-> Glycine [cytosol] + L-tyrosine [extracellular space]
   Genes: SLC7A5
   Evidence: PMID 14770309, 14770310

462. Amino Acid-Polyamine-Organocation (APC) TCDB:2.A.3.8.1
   Glycine [extracellular space] + L-proline [cytosol] <-> Glycine [cytosol] + L-proline [extracellular space]
   Genes: SLC7A5
   Evidence: PMID 14770309, 14770310

463. Amino Acid-Polyamine-Organocation (APC) TCDB:2.A.3.8.1
   Glycine [extracellular space] + L-valine [cytosol] <-> Glycine [cytosol] + L-valine [extracellular space]
   Genes: SLC7A5
   Evidence: PMID 14770309, 14770310

464. Amino Acid-Polyamine-Organocation (APC) TCDB:2.A.3.8.1
   Glycine [extracellular space] + L-homoserine [cytosol] <-> Glycine [cytosol] + L-homoserine [extracellular space]
   Genes: SLC7A5
   Evidence: PMID 14770309, 14770310

465. Y+LAT2 Utilized transport
   Sodium [extracellular space] + L-glutamine [extracellular space] + Glycine [cytosol] -> Sodium [cytosol] + L-glutamine [cytosol] + Glycine [extracellular space]
   Genes: SLC7A6
   Evidence: PMID 14770309, 14770310

466. Glutamine transport (Na, H coupled)
   H+ [cytosol] + 2 Sodium [extracellular space] + L-glutamine [extracellular space] <-> H+ [extracellular space] + 2 Sodium [cytosol] + L-glutamine [cytosol]
   Genes: (SLC38A5) or (SLC38A3)
   Evidence: PMID 10823827, 12845534
   Note: SAB based om PMID 10823827

467. D-Serine/Glutamine reversible exchange
   L-glutamine [cytosol] + D-serine [extracellular space] <-> L-glutamine [extracellular space] + D-serine [cytosol]
   Genes: (SLC7A10) and (SLC3A2)
   Evidence: PMID 10734121, 10863037, 14770310

468. L-serine/L-glutamine Na-dependent exchange (Gln-L in)
   Sodium [extracellular space] + L-glutamine [extracellular space] + L-serine [cytosol] -> Sodium [cytosol] + L-glutamine [cytosol] + L-serine [extracellular space]
   Genes: SLC1A5
   Evidence: PMID 14530974
   Note: SAB  see Kanai and Hediger 2004 (2003), PMID 14530974

469. L-Serine/Glutamine reversible exchange
   L-glutamine [cytosol] + L-serine [extracellular space] <-> L-glutamine [extracellular space] + L-serine [cytosol]
   Genes: (SLC7A10) and (SLC3A2)
   Evidence: PMID 10734121, 10863037, 14770310

470. L-glutamine reversible transport via sodium symport
   Sodium [extracellular space] + L-glutamine [extracellular space] -> Sodium [cytosol] + L-glutamine [cytosol]
   Genes: (SLC38A1) or (SLC6A14) or (SLC38A2) or (SLC38A4) or ((SLC6A19) and (CLTRN or ACE2))
   Evidence: PMID 10747860, 10891391, 10930503, 11325958, 11342143, 11414754

471. L-serine/L-glutamine Na-dependent exchange (Ser-L in)
   Sodium [extracellular space] + L-glutamine [cytosol] + L-serine [extracellular space] -> Sodium [cytosol] + L-glutamine [extracellular space] + L-serine [cytosol]
   Genes: SLC1A5
   Evidence: PMID 14530974
   Note: SAB  see Kanai and Hediger 2004 (2003), PMID 14530974

472. L-threonine/L-glutamine Na-dependent exchange (Gln-L in)
   Sodium [extracellular space] + L-glutamine [extracellular space] + L-threonine [cytosol] -> Sodium [cytosol] + L-glutamine [cytosol] + L-threonine [extracellular space]
   Genes: SLC1A5
   Evidence: PMID 14530974
   Note: SAB  see Kanai and Hediger 2004 (2003), PMID 14530974

473. L-threonine/glycine reversible exchange
   L-glutamine [cytosol] + L-threonine [extracellular space] <-> L-glutamine [extracellular space] + L-threonine [cytosol]
   Genes: (SLC7A10) and (SLC3A2)
   Evidence: PMID 10734121, 10863037, 14770310

474. Amino Acid-Polyamine-Organocation (APC) TCDB:2.A.3.8.1
   L-glutamine [extracellular space] + L-methionine [cytosol] <-> L-glutamine [cytosol] + L-methionine [extracellular space]
   Genes: SLC7A5
   Evidence: PMID 14770309, 14770310

475. L-threonine/L-glutamine Na-dependent exchange (Thr-L in)
   Sodium [extracellular space] + L-glutamine [cytosol] + L-threonine [extracellular space] -> Sodium [cytosol] + L-glutamine [extracellular space] + L-threonine [cytosol]
   Genes: SLC1A5
   Evidence: PMID 14530974
   Note: SAB  see Kanai and Hediger 2004 (2003), PMID 14530974

476. Amino Acid-Polyamine-Organocation (APC) TCDB:2.A.3.8.1
   L-glutamine [extracellular space] + L-tryptophan [cytosol] <-> L-glutamine [cytosol] + L-tryptophan [extracellular space]
   Genes: SLC7A5
   Evidence: PMID 14770309, 14770310

477. Amino Acid-Polyamine-Organocation (APC) TCDB:2.A.3.8.1
   L-glutamine [extracellular space] + L-phenylalanine [cytosol] <-> L-glutamine [cytosol] + L-phenylalanine [extracellular space]
   Genes: SLC7A5
   Evidence: PMID 14770309, 14770310

478. Amino Acid-Polyamine-Organocation (APC) TCDB:2.A.3.8.1
   L-glutamine [extracellular space] + L-tyrosine [cytosol] <-> L-glutamine [cytosol] + L-tyrosine [extracellular space]
   Genes: SLC7A5
   Evidence: PMID 14770309, 14770310

479. Amino Acid-Polyamine-Organocation (APC) TCDB:2.A.3.8.1
   L-glutamine [extracellular space] + L-leucine [cytosol] <-> L-glutamine [cytosol] + L-leucine [extracellular space]
   Genes: SLC7A5
   Evidence: PMID 14770309, 14770310

480. Amino Acid-Polyamine-Organocation (APC) TCDB:2.A.3.8.1
   L-glutamine [extracellular space] + L-proline [cytosol] <-> L-glutamine [cytosol] + L-proline [extracellular space]
   Genes: SLC7A5
   Evidence: PMID 14770309, 14770310

481. Amino Acid-Polyamine-Organocation (APC) TCDB:2.A.3.8.1
   L-glutamine [extracellular space] + L-valine [cytosol] <-> L-glutamine [cytosol] + L-valine [extracellular space]
   Genes: SLC7A5
   Evidence: PMID 14770309, 14770310

482. Amino Acid-Polyamine-Organocation (APC) TCDB:2.A.3.8.1
   L-glutamine [extracellular space] + L-homoserine [cytosol] <-> L-glutamine [cytosol] + L-homoserine [extracellular space]
   Genes: SLC7A5
   Evidence: PMID 14770309, 14770310

483. Amino Acid-Polyamine-Organocation (APC) TCDB:2.A.3.8.1
   L-glutamine [extracellular space] + L-isoleucine [cytosol] <-> L-glutamine [cytosol] + L-isoleucine [extracellular space]
   Genes: SLC7A5
   Evidence: PMID 14770309, 14770310

484. Y+LAT2 Utilized transport
   Sodium [extracellular space] + L-glutamine [cytosol] + Glycine [extracellular space] -> Sodium [cytosol] + L-glutamine [extracellular space] + Glycine [cytosol]
   Genes: SLC7A6
   Evidence: PMID 14770309, 14770310

485. Y+LAT2 Utilized transport
   Sodium [extracellular space] + L-glutamine [extracellular space] + L-methionine [cytosol] -> Sodium [cytosol] + L-glutamine [cytosol] + L-methionine [extracellular space]
   Genes: SLC7A6
   Evidence: PMID 14770309, 14770310

486. Y+LAT2 Utilized transport
   Sodium [extracellular space] + L-glutamine [cytosol] + L-methionine [extracellular space] -> Sodium [cytosol] + L-glutamine [extracellular space] + L-methionine [cytosol]
   Genes: SLC7A6
   Evidence: PMID 14770309, 14770310

487. Y+LAT2 Utilized transport
   Sodium [extracellular space] + L-glutamine [extracellular space] + L-tryptophan [cytosol] -> Sodium [cytosol] + L-glutamine [cytosol] + L-tryptophan [extracellular space]
   Genes: SLC7A6
   Evidence: PMID 14770309, 14770310

488. Y+LAT2 Utilized transport
   Sodium [extracellular space] + L-glutamine [cytosol] + L-tryptophan [extracellular space] -> Sodium [cytosol] + L-glutamine [extracellular space] + L-tryptophan [cytosol]
   Genes: SLC7A6
   Evidence: PMID 14770309, 14770310

489. Y+LAT2 Utilized transport
   Sodium [extracellular space] + L-glutamine [extracellular space] + L-phenylalanine [cytosol] -> Sodium [cytosol] + L-glutamine [cytosol] + L-phenylalanine [extracellular space]
   Genes: SLC7A6
   Evidence: PMID 14770309, 14770310

490. Y+LAT2 Utilized transport
   Sodium [extracellular space] + L-glutamine [cytosol] + L-phenylalanine [extracellular space] -> Sodium [cytosol] + L-glutamine [extracellular space] + L-phenylalanine [cytosol]
   Genes: SLC7A6
   Evidence: PMID 14770309, 14770310

491. Y+LAT2 Utilized transport
   Sodium [extracellular space] + L-glutamine [extracellular space] + L-tyrosine [cytosol] -> Sodium [cytosol] + L-glutamine [cytosol] + L-tyrosine [extracellular space]
   Genes: SLC7A6
   Evidence: PMID 14770309, 14770310

492. Y+LAT2 Utilized transport
   Sodium [extracellular space] + L-glutamine [cytosol] + L-tyrosine [extracellular space] -> Sodium [cytosol] + L-glutamine [extracellular space] + L-tyrosine [cytosol]
   Genes: SLC7A6
   Evidence: PMID 14770309, 14770310

493. Y+LAT2 Utilized transport
   Sodium [extracellular space] + L-glutamine [extracellular space] + L-leucine [cytosol] -> Sodium [cytosol] + L-glutamine [cytosol] + L-leucine [extracellular space]
   Genes: SLC7A6
   Evidence: PMID 14770309, 14770310

494. Y+LAT2 Utilized transport
   Sodium [extracellular space] + L-glutamine [cytosol] + L-leucine [extracellular space] -> Sodium [cytosol] + L-glutamine [extracellular space] + L-leucine [cytosol]
   Genes: SLC7A6
   Evidence: PMID 14770309, 14770310

495. Y+LAT2 Utilized transport
   Sodium [extracellular space] + L-glutamine [extracellular space] + L-proline [cytosol] -> Sodium [cytosol] + L-glutamine [cytosol] + L-proline [extracellular space]
   Genes: SLC7A6
   Evidence: PMID 14770309, 14770310

496. Y+LAT2 Utilized transport
   Sodium [extracellular space] + L-glutamine [cytosol] + L-proline [extracellular space] -> Sodium [cytosol] + L-glutamine [extracellular space] + L-proline [cytosol]
   Genes: SLC7A6
   Evidence: PMID 14770309, 14770310

497. Y+LAT2 Utilized transport
   Sodium [extracellular space] + L-glutamine [extracellular space] + L-valine [cytosol] -> Sodium [cytosol] + L-glutamine [cytosol] + L-valine [extracellular space]
   Genes: SLC7A6
   Evidence: PMID 14770309, 14770310

498. Y+LAT2 Utilized transport
   Sodium [extracellular space] + L-glutamine [cytosol] + L-valine [extracellular space] -> Sodium [cytosol] + L-glutamine [extracellular space] + L-valine [cytosol]
   Genes: SLC7A6
   Evidence: PMID 14770309, 14770310

499. Y+LAT2 Utilized transport
   Sodium [extracellular space] + L-glutamine [extracellular space] + L-homoserine [cytosol] -> Sodium [cytosol] + L-glutamine [cytosol] + L-homoserine [extracellular space]
   Genes: SLC7A6
   Evidence: PMID 14770309, 14770310

500. Y+LAT2 Utilized transport
   Sodium [extracellular space] + L-glutamine [cytosol] + L-homoserine [extracellular space] -> Sodium [cytosol] + L-glutamine [extracellular space] + L-homoserine [cytosol]
   Genes: SLC7A6
   Evidence: PMID 14770309, 14770310

501. Y+LAT2 Utilized transport
   Sodium [extracellular space] + L-glutamine [extracellular space] + L-isoleucine [cytosol] -> Sodium [cytosol] + L-glutamine [cytosol] + L-isoleucine [extracellular space]
   Genes: SLC7A6
   Evidence: PMID 14770309, 14770310

502. Y+LAT2 Utilized transport
   Sodium [extracellular space] + L-glutamine [cytosol] + L-isoleucine [extracellular space] -> Sodium [cytosol] + L-glutamine [extracellular space] + L-isoleucine [cytosol]
   Genes: SLC7A6
   Evidence: PMID 14770309, 14770310

503. Y+LAT2 Utilized transport
   Sodium [extracellular space] + L-glutamine [extracellular space] + L-lysinium(1+) [cytosol] -> Sodium [cytosol] + L-glutamine [cytosol] + L-lysinium(1+) [extracellular space]
   Genes: SLC7A6
   Evidence: PMID 14770309, 14770310

504. Amino Acid-Polyamine-Organocation (APC) TCDB:2.A.3.8.15
   L-glutamine [cytosol] + L-lysinium(1+) [extracellular space] -> L-glutamine [extracellular space] + L-lysinium(1+) [cytosol]
   Genes: SLC7A9
   Evidence: PMID 14770309, 14770310

505. Y+LAT2 Utilized transport
   Sodium [extracellular space] + Ornithine [cytosol] + L-glutamine [extracellular space] -> Sodium [cytosol] + L-glutamine [cytosol] + Ornithine [extracellular space]
   Genes: SLC7A6
   Evidence: PMID 14770309, 14770310

506. Amino Acid-Polyamine-Organocation (APC) TCDB:2.A.3.8.15
   L-glutamine [cytosol] + Ornithine [extracellular space] -> Ornithine [cytosol] + L-glutamine [extracellular space]
   Genes: SLC7A9
   Evidence: PMID 14770309, 14770310

507. Y+LAT2 Utilized transport
   Sodium [extracellular space] + L-glutamine [extracellular space] + L-histidine [cytosol] -> Sodium [cytosol] + L-glutamine [cytosol] + L-histidine [extracellular space]
   Genes: SLC7A6
   Evidence: PMID 14770309, 14770310

508. Amino Acid-Polyamine-Organocation (APC) TCDB:2.A.3.8.15
   L-glutamine [cytosol] + L-histidine [extracellular space] -> L-glutamine [extracellular space] + L-histidine [cytosol]
   Genes: SLC7A9
   Evidence: PMID 14770309, 14770310

509. Major Facilitator(MFS) TCDB:2.A.1.44.1
   L-glutamine [extracellular space] <-> L-glutamine [cytosol]
   Genes: SLC43A1
   Evidence: PMID 10049700, 10574970, 11389679, 11557028, 11564694, 12824232, 12930836, 14574404, 16288981, 911815

510. Transport of L-Glutamine into the intestinal cells by ATB0 transporter
   2 Sodium [extracellular space] + L-glutamine [extracellular space] + Chloride [extracellular space] -> 2 Sodium [cytosol] + L-glutamine [cytosol] + Chloride [cytosol]
   Genes: SLC6A14
   Evidence: PMID 18195088
   Note: ATB0 is both sodium and chloride coupled, with reaction stoichiometry 2Na+:1cl:1amino acid. The transporter is localted in the intestine, has a broad substrate specificity (both neutral and cationic amino acids), but is not involved in the transport of aspartate, glutamate and proline (PMID:18195088).

511. Y+LAT2 Utilized transport
   Sodium [extracellular space] + Glycine [extracellular space] + L-histidine [cytosol] -> Sodium [cytosol] + Glycine [cytosol] + L-histidine [extracellular space]
   Genes: SLC7A6
   Evidence: PMID 14770309, 14770310

512. Y+LAT2 Utilized transport
   Sodium [extracellular space] + Glycine [cytosol] + L-serine [extracellular space] -> Sodium [cytosol] + Glycine [extracellular space] + L-serine [cytosol]
   Genes: SLC7A6
   Evidence: PMID 14770309, 14770310

513. Y+LAT2 Utilized transport
   Sodium [extracellular space] + Glycine [extracellular space] + L-serine [cytosol] -> Sodium [cytosol] + Glycine [cytosol] + L-serine [extracellular space]
   Genes: SLC7A6
   Evidence: PMID 14770309, 14770310

514. Y+LAT2 Utilized transport
   Sodium [extracellular space] + Glycine [cytosol] + L-methionine [extracellular space] -> Sodium [cytosol] + Glycine [extracellular space] + L-methionine [cytosol]
   Genes: SLC7A6
   Evidence: PMID 14770309, 14770310

515. Y+LAT2 Utilized transport
   Sodium [extracellular space] + Glycine [extracellular space] + L-methionine [cytosol] -> Sodium [cytosol] + Glycine [cytosol] + L-methionine [extracellular space]
   Genes: SLC7A6
   Evidence: PMID 14770309, 14770310

516. Y+LAT2 Utilized transport
   Sodium [extracellular space] + Glycine [cytosol] + L-tryptophan [extracellular space] -> Sodium [cytosol] + Glycine [extracellular space] + L-tryptophan [cytosol]
   Genes: SLC7A6
   Evidence: PMID 14770309, 14770310

517. Y+LAT2 Utilized transport
   Sodium [extracellular space] + Glycine [extracellular space] + L-tryptophan [cytosol] -> Sodium [cytosol] + Glycine [cytosol] + L-tryptophan [extracellular space]
   Genes: SLC7A6
   Evidence: PMID 14770309, 14770310

518. Y+LAT2 Utilized transport
   Sodium [extracellular space] + Glycine [cytosol] + L-phenylalanine [extracellular space] -> Sodium [cytosol] + Glycine [extracellular space] + L-phenylalanine [cytosol]
   Genes: SLC7A6
   Evidence: PMID 14770309, 14770310

519. Y+LAT2 Utilized transport
   Sodium [extracellular space] + Glycine [extracellular space] + L-phenylalanine [cytosol] -> Sodium [cytosol] + Glycine [cytosol] + L-phenylalanine [extracellular space]
   Genes: SLC7A6
   Evidence: PMID 14770309, 14770310

520. Y+LAT2 Utilized transport
   Sodium [extracellular space] + Glycine [cytosol] + L-tyrosine [extracellular space] -> Sodium [cytosol] + Glycine [extracellular space] + L-tyrosine [cytosol]
   Genes: SLC7A6
   Evidence: PMID 14770309, 14770310

521. Y+LAT2 Utilized transport
   Sodium [extracellular space] + Glycine [extracellular space] + L-tyrosine [cytosol] -> Sodium [cytosol] + Glycine [cytosol] + L-tyrosine [extracellular space]
   Genes: SLC7A6
   Evidence: PMID 14770309, 14770310

522. Y+LAT2 Utilized transport
   Sodium [extracellular space] + Glycine [cytosol] + L-leucine [extracellular space] -> Sodium [cytosol] + Glycine [extracellular space] + L-leucine [cytosol]
   Genes: SLC7A6
   Evidence: PMID 14770309, 14770310

523. Y+LAT2 Utilized transport
   Sodium [extracellular space] + Glycine [extracellular space] + L-leucine [cytosol] -> Sodium [cytosol] + Glycine [cytosol] + L-leucine [extracellular space]
   Genes: SLC7A6
   Evidence: PMID 14770309, 14770310

524. Y+LAT2 Utilized transport
   Sodium [extracellular space] + Glycine [cytosol] + L-proline [extracellular space] -> Sodium [cytosol] + Glycine [extracellular space] + L-proline [cytosol]
   Genes: SLC7A6
   Evidence: PMID 14770309, 14770310

525. Y+LAT2 Utilized transport
   Sodium [extracellular space] + Glycine [extracellular space] + L-proline [cytosol] -> Sodium [cytosol] + Glycine [cytosol] + L-proline [extracellular space]
   Genes: SLC7A6
   Evidence: PMID 14770309, 14770310

526. Y+LAT2 Utilized transport
   Sodium [extracellular space] + Glycine [cytosol] + L-valine [extracellular space] -> Sodium [cytosol] + Glycine [extracellular space] + L-valine [cytosol]
   Genes: SLC7A6
   Evidence: PMID 14770309, 14770310

527. Y+LAT2 Utilized transport
   Sodium [extracellular space] + Glycine [extracellular space] + L-valine [cytosol] -> Sodium [cytosol] + Glycine [cytosol] + L-valine [extracellular space]
   Genes: SLC7A6
   Evidence: PMID 14770309, 14770310

528. Y+LAT2 Utilized transport
   Sodium [extracellular space] + Glycine [cytosol] + L-threonine [extracellular space] -> Sodium [cytosol] + Glycine [extracellular space] + L-threonine [cytosol]
   Genes: SLC7A6
   Evidence: PMID 14770309, 14770310

529. Y+LAT2 Utilized transport
   Sodium [extracellular space] + Glycine [extracellular space] + L-threonine [cytosol] -> Sodium [cytosol] + Glycine [cytosol] + L-threonine [extracellular space]
   Genes: SLC7A6
   Evidence: PMID 14770309, 14770310

530. Y+LAT2 Utilized transport
   Sodium [extracellular space] + Glycine [cytosol] + L-homoserine [extracellular space] -> Sodium [cytosol] + Glycine [extracellular space] + L-homoserine [cytosol]
   Genes: SLC7A6
   Evidence: PMID 14770309, 14770310

531. Y+LAT2 Utilized transport
   Sodium [extracellular space] + Glycine [extracellular space] + L-homoserine [cytosol] -> Sodium [cytosol] + Glycine [cytosol] + L-homoserine [extracellular space]
   Genes: SLC7A6
   Evidence: PMID 14770309, 14770310

532. Y+LAT2 Utilized transport
   Sodium [extracellular space] + Glycine [cytosol] + L-isoleucine [extracellular space] -> Sodium [cytosol] + Glycine [extracellular space] + L-isoleucine [cytosol]
   Genes: SLC7A6
   Evidence: PMID 14770309, 14770310

533. Y+LAT2 Utilized transport
   Sodium [extracellular space] + Glycine [extracellular space] + L-isoleucine [cytosol] -> Sodium [cytosol] + Glycine [cytosol] + L-isoleucine [extracellular space]
   Genes: SLC7A6
   Evidence: PMID 14770309, 14770310

534. Amino Acid-Polyamine-Organocation (APC) TCDB:2.A.3.8.15
   Glycine [cytosol] + L-lysinium(1+) [extracellular space] -> Glycine [extracellular space] + L-lysinium(1+) [cytosol]
   Genes: SLC7A9
   Evidence: PMID 14770309, 14770310

535. Y+LAT2 Utilized transport
   Sodium [extracellular space] + Glycine [extracellular space] + L-lysinium(1+) [cytosol] -> Sodium [cytosol] + Glycine [cytosol] + L-lysinium(1+) [extracellular space]
   Genes: SLC7A6
   Evidence: PMID 14770309, 14770310

536. Amino Acid-Polyamine-Organocation (APC) TCDB:2.A.3.8.15
   Glycine [cytosol] + Ornithine [extracellular space] -> Ornithine [cytosol] + Glycine [extracellular space]
   Genes: SLC7A9
   Evidence: PMID 14770309, 14770310

537. Y+LAT2 Utilized transport
   Sodium [extracellular space] + Ornithine [cytosol] + Glycine [extracellular space] -> Sodium [cytosol] + Glycine [cytosol] + Ornithine [extracellular space]
   Genes: SLC7A6
   Evidence: PMID 14770309, 14770310

538. hydrolysis of glycylycine for uptake
   H2O + Glycyl-glycine <-> 2 Glycine  (cytosol)
   Genes: CNDP1 or CNDP2
   Evidence: PMID 6993048, 4919261, 20178671, 12473676
   Note: Dipeptides and tripeptides enter the brush border of the intestinal mucosal cells, where they are hydrolyzed to free amino acids, which are then transported into hepatic portal vein. Peptides entering by transcellular or paracellular mechanisms elicit allergic reactions to food (Robert K. Murray, David A. Bender, Kathleen M. Botham, Peter J. kennelly, Victor W. Rodwell, P. Anthony Weil (2009) 28th edition, Harper's illustrated biochemistry,Mc Graw Hill, page 462). formation and hydrolysis of diglycine is a reversible process (David L. Nelson, Michael M. Cox, Lehniniger principles of biochemist